Tropane, piperidine and pyridine alkaloid biosynthesis in Azoarcus sp. (strain BH72)
Subsystem of Path2Models BMID000000140289, a genome-scale metabolic model of Azoarcus sp. (strain BH72). It holds 2 reactions and 4 genes.
The model assigns no subsystems; reactions are grouped by the KEGG pathway of their KEGG reaction, so a group may be only a fragment of its pathway. Arrows are two-way because the pipeline did not curate directions.

1. L-Phenylalanine:2-oxoglutarate aminotransferase (MNXR32168_i), EC 2.6.1.1, 2.6.1.24, 2.6.1.42, 2.6.1.5, 2.6.1.57, 2.6.1.58, 2.6.1.60, 2.6.1.7, 2.6.1.9
   2-oxoglutarate + L-phenylalanine <-> keto-phenylpyruvate + L-glutamate  (intracellular)
   Genes: azo1610 or azo1069 or azo3348 or MetaCyc_GCO7_1856_MONOMER

2. L-phenylalanine:pyruvate aminotransferase (MNXR8072_i), EC 2.6.1.58
   pyruvate + L-phenylalanine <-> keto-phenylpyruvate + L-alanine zwitterion  (intracellular)
   Genes: azo1069 or azo1610 or azo3348